Organism: Alistipes shahii WAL 8301
Category: Metabolite Pathway / Metabolic
Propagated by homology from SMP0000778

Summary:
Nitrogen and nitrogen cycle play an important role in biological process for many microorganisms as catalyzing different reactions. For example, nitrate reduction is used for conversion into ammonia and denitrification, where denitrification is an important cellular respiration process. Nitrogenase enzyme in prokaryotes can fix the atmospheric nitrogen by catalyzing nitrogen fixation (i.e. reduction of nitrogen to ammonia). Nitrate can be introduced into the cytoplasm through a nitrate:nitrite antiporter NarK or a nitrate/nitrite transporter NarU. Nitrate is then reduced by a nitrate reductase resulting in the release of water, an acceptor, and a nitrite. Nitrite can also be introduced into the cytoplasm through a nitrate:nitrite antiporter NarK. Nitrite can be reduced by an NADPH-dependent nitrite reductase resulting in water, NAD, and ammonia. Nitrite can interact with a hydrogen ion and ferrocytochrome c through a cytochrome c-552 ferricytochrome resulting in the release of ferricytochrome c, water, and ammonia. Another process by which ammonia is produced is by a reversible reaction of hydroxylamine with a reduced acceptor through a hydroxylamine reductase. This results in an acceptor, water, and ammonia. Water and carbon dioxide react through a carbonate dehydratase resulting in carbamic acid. This compound reacts spontaneously with hydrogen ion resulting in the release of carbon dioxide and ammonia. Carbon dioxide can interact with water through a carbonic anhydrase resulting in hydrogen carbonate. This compound interacts with cyanate and hydrogen ion through a cyanate hydratase resulting in a carbamic acid. Ammonia can be metabolized by reacting with L-glutamine and ATP-driven glutamine synthetase resulting in ADP, phosphate, and L-glutamine. The latter compound reacts with oxoglutaric acid and hydrogen ion through an NADPH-dependent glutamate synthase resulting in the release of NADP and L-glutamic acid. L-Glutamic acid reacts with water through an NADP-specific glutamate dehydrogenase resulting in the release of oxoglutaric acid, NADPH, hydrogen ion, and ammonia.

Pathway: Nitrogen Metabolism (SMP0382834)